# Arginine biosynthesis - Neorhizobium sp. NCHU2750
KEGG pathway nen00220
Organism: Neorhizobium sp. NCHU2750 (Prokaryotes > Bacteria > Alphaproteobacteria > Neorhizobium)
The steps and any description are KEGG's general ones. This genome's genes are matched to them by orthology.
Class: Metabolism > Amino acid metabolism

Ornithine biosynthesis, glutamate => ornithine (module M00028, complete in this genome)
1) L-Glutamate => N-Acetyl-L-glutamate. Acetyl-CoA + L-Glutamate <=> CoA + N-Acetyl-L-glutamate (R00259, EC 2.3.1.1). Catalysed by glutamate N-acetyltransferase / amino-acid N-acetyltransferase: argJ (NCHU2750_33020).
2) N-Acetyl-L-glutamate => N-Acetyl-L-glutamate 5-phosphate. ATP + N-Acetyl-L-glutamate <=> ADP + N-Acetyl-L-glutamate 5-phosphate (R02649, EC 2.7.2.8). Catalysed by acetylglutamate kinase: argB (NCHU2750_00660).
3) N-Acetyl-L-glutamate 5-phosphate => N-Acetyl-L-glutamate 5-semialdehyde. N-Acetyl-L-glutamate 5-semialdehyde + Orthophosphate + NADP+ <=> N-Acetyl-L-glutamate 5-phosphate + NADPH + H+ (R03443, EC 1.2.1.38). Catalysed by N-acetyl-gamma-glutamyl-phosphate reductase: argC (NCHU2750_11250).
4) N-Acetyl-L-glutamate 5-semialdehyde => N-Acetylornithine. N-Acetylornithine + 2-Oxoglutarate <=> N-Acetyl-L-glutamate 5-semialdehyde + L-Glutamate (R02283, EC 2.6.1.11). Catalysed by acetylornithine/N-succinyldiaminopimelate aminotransferase: argD (NCHU2750_01030).
5) N-Acetylornithine => L-Ornithine. N-Acetylornithine + H2O <=> Acetate + L-Ornithine (R00669, EC 3.5.1.16). Catalysed by acetylornithine deacetylase: argE (NCHU2750_54370), argE (NCHU2750_48750), argE (NCHU2750_41270). Alternatively: N-Acetylornithine + L-Glutamate <=> L-Ornithine + N-Acetyl-L-glutamate (R02282, EC 2.3.1.35). Catalysed by glutamate N-acetyltransferase / amino-acid N-acetyltransferase: argJ.

Arginine biosynthesis, ornithine => arginine (module M00844, complete in this genome)
1) Carbamoyl phosphate + L-Ornithine => L-Citrulline. Carbamoyl phosphate + L-Ornithine <=> Orthophosphate + L-Citrulline (R01398, EC 2.1.3.3). Catalysed by ornithine carbamoyltransferase: argF (NCHU2750_01040).
2) L-Citrulline + L-Aspartate => N-(L-Arginino)succinate. ATP + L-Citrulline + L-Aspartate <=> AMP + Diphosphate + N-(L-Arginino)succinate (R01954, EC 6.3.4.5). Catalysed by argininosuccinate synthase: argG (NCHU2750_34540).
3) N-(L-Arginino)succinate => L-Arginine + Fumarate. N-(L-Arginino)succinate <=> Fumarate + L-Arginine (R01086, EC 4.3.2.1). Catalysed by argininosuccinate lyase: argH (NCHU2750_33370), argH (NCHU2750_45390).

Ornithine-ammonia cycle (module M00978, partly present)
1) Ammonia => L-Glutamine. ATP + L-Glutamate + Ammonia <=> ADP + Orthophosphate + L-Glutamine (R00253, EC 6.3.1.2). Catalysed by glutamine synthetase: glnA (NCHU2750_08840), glnA (NCHU2750_17570), glnA (NCHU2750_25390), glnA (NCHU2750_03100), glnA (NCHU2750_03380), glnA (NCHU2750_11960).
2) L-Glutamine => Carbamoyl phosphate. 2 ATP + L-Glutamine + HCO3- + H2O <=> 2 ADP + Orthophosphate + L-Glutamate + Carbamoyl phosphate (R00575, EC 6.3.5.5). Catalysed by carbamoyl-phosphate synthase large subunit: carB (NCHU2750_22350); carbamoyl-phosphate synthase small subunit: carA (NCHU2750_22290).
3) Carbamoyl phosphate => L-Citrulline. Reaction R01398 (argF), as in step 1 of module M00844.
4) L-Citrulline => N-(L-Arginino)succinate. Reaction R01954 (argG), as in step 2 of module M00844.
5) N-(L-Arginino)succinate => L-Arginine. Reaction R01086 (argH), as in step 3 of module M00844.
6) L-Arginine => CO2 + Ammonia. Reaction R13308. No gene is listed for this step.

Further reactions
* N-Acetyl-L-citrulline => L-Citrulline. N-Acetyl-L-citrulline + H2O <=> Acetate + L-Citrulline (R09107, EC 3.5.1.16). Catalysed by acetylornithine deacetylase: argE.
* L-Arginine => L-Ornithine + Urea. L-Arginine + H2O <=> L-Ornithine + Urea (R00551, EC 3.5.3.1). Catalysed by arginase: arcA (NCHU2750_55540), arcA (NCHU2750_47110).
* L-Glutamate <=> Ammonia. L-Glutamate + NAD+ + H2O <=> 2-Oxoglutarate + Ammonia + NADH + H+ (R00243, EC 1.4.1.2). Catalysed by glutamate dehydrogenase: gdh (NCHU2750_37000).
* L-Glutamine => Ammonia. L-Glutamine + H2O <=> L-Glutamate + Ammonia (R00256, EC 3.5.1.2, 6.3.5.5). Catalysed by glutaminase: glsA (NCHU2750_38440); carbamoyl-phosphate synthase large subunit: carB; carbamoyl-phosphate synthase small subunit: carA; phosphoribosylformylglycinamidine synthase subunit PurQ / glutaminase: purQ (NCHU2750_18620).
* Urea-1-carboxylate => CO2. Urea-1-carboxylate + H2O <=> 2 CO2 + 2 Ammonia (R00005, EC 3.5.1.54). Catalysed by allophanate hydrolase: NCHU2750_46030.
* Urea => Ammonia + HCO3-. Urea + 2 H2O <=> HCO3- + 2 Ammonia (R13420, EC 3.5.1.5). Catalysed by urease subunit alpha: ureC (NCHU2750_25600); urease subunit beta: ureB (NCHU2750_25650); urease subunit gamma: ureA (NCHU2750_25670).
* 2-Oxoglutarate => L-Glutamate. L-Aspartate + 2-Oxoglutarate <=> Oxaloacetate + L-Glutamate (R00355, EC 2.6.1.1). Catalysed by aspartate aminotransferase: aatA (NCHU2750_43690), aatA (NCHU2750_22600), NCHU2750_47130.

Modules complete in this genome
* Ornithine biosynthesis, glutamate => ornithine (M00028)
* Arginine biosynthesis, ornithine => arginine (M00844)
